Path2Models BMID000000142613: genome-scale metabolic model of Bacillus subtilis subsp. subtilis str. BAB-1
Generated automatically from KEGG and MetaCyc with the SuBliMinaL Toolbox for the Path2Models project (PMID 24180668). The file also holds 1011 placeholder transport steps without genes, one for each metabolite, which are not listed.

The model has 1015 reactions, 1964 metabolites and 678 genes. Metabolites by compartment: intracellular 966, extracellular 965, biomass 33.
The model assigns no subsystems; reactions are grouped by the KEGG pathway of their KEGG reaction, so a group may be only a fragment of its pathway. Arrows are two-way because the pipeline did not curate directions.

Subsystems (reactions, genes):
- Purine metabolism: 78, 65
- Pyrimidine metabolism: 63, 48
- Arginine and proline metabolism: 45, 41
- Fatty acid biosynthesis: 43, 23
- Glycolysis / Gluconeogenesis: 42, 47
- Amino sugar and nucleotide sugar metabolism: 40, 47
- Cysteine and methionine metabolism: 36, 34
- Pyruvate metabolism: 35, 51
- Methane metabolism: 30, 42
- Carbon fixation pathways in prokaryotes: 29, 53
- Alanine, aspartate and glutamate metabolism: 29, 34
- Phenylalanine, tyrosine and tryptophan biosynthesis: 29, 21
- Starch and sucrose metabolism: 28, 33
- Pentose phosphate pathway: 27, 25
- Folate biosynthesis: 27, 19
- Citrate cycle (TCA cycle): 26, 31
- Glycine, serine and threonine metabolism: 24, 34
- Galactose metabolism: 24, 17
- Glyoxylate and dicarboxylate metabolism: 24, 27
- Valine, leucine and isoleucine biosynthesis: 24, 13
- Aminoacyl-tRNA biosynthesis: 24, 27
- Valine, leucine and isoleucine degradation: 23, 25
- Reactions with no subsystem: 23, 46
- One carbon pool by folate: 23, 17
- Glycerophospholipid metabolism: 21, 17
- Propanoate metabolism: 20, 22
- Pentose and glucuronate interconversions: 20, 21
- Fatty acid degradation: 19, 9
- Pantothenate and CoA biosynthesis: 19, 20
- Carbon fixation in photosynthetic organisms: 18, 20
- Fructose and mannose metabolism: 18, 21
- Butanoate metabolism: 18, 29
- Porphyrin and chlorophyll metabolism: 18, 20
- Terpenoid backbone biosynthesis: 17, 15
- Nitrogen metabolism: 17, 24
- Lysine biosynthesis: 17, 17
- Histidine metabolism: 16, 15
- Ubiquinone and other terpenoid-quinone biosynthesis: 15, 13
- Tyrosine metabolism: 15, 7
- Thiamine metabolism: 15, 14
- Biotin metabolism: 15, 17
- Inositol phosphate metabolism: 14, 11
- Fatty acid elongation: 14, 5
- Peptidoglycan biosynthesis: 14, 11
- Nicotinate and nicotinamide metabolism: 14, 10
- Glutathione metabolism: 12, 10
- Sulfur metabolism: 12, 13
- Tryptophan metabolism: 10, 12
- Glycerolipid metabolism: 9, 9
- Riboflavin metabolism: 9, 5
- Vitamin B6 metabolism: 9, 5
- Phenylalanine metabolism: 8, 7
- Selenocompound metabolism: 8, 13
- Streptomycin biosynthesis: 8, 9
- D-Glutamine and D-glutamate metabolism: 7, 13
- Ascorbate and aldarate metabolism: 6, 7
- Biosynthesis of unsaturated fatty acids: 6, 13
- Lysine degradation: 6, 8
- C5-Branched dibasic acid metabolism: 6, 9
- Benzoate degradation: 5, 7
- Aminobenzoate degradation: 5, 8
- Cyanoamino acid metabolism: 5, 8
- Taurine and hypotaurine metabolism: 5, 11
- beta-Alanine metabolism: 5, 4
- Synthesis and degradation of ketone bodies: 4, 6
- D-Alanine metabolism: 4, 6
- Polyketide sugar unit biosynthesis: 4, 4
- Chloroalkane and chloroalkene degradation: 4, 3
- Lipoic acid metabolism: 4, 3
- Biosynthesis of siderophore group nonribosomal peptides: 3, 4
- Glucosinolate biosynthesis: 3, 3
- Isoquinoline alkaloid biosynthesis: 3, 4
- D-Arginine and D-ornithine metabolism: 3, 1
- Arachidonic acid metabolism: 3, 3
- Carotenoid biosynthesis: 3, 1
- Novobiocin biosynthesis: 2, 4
- Tropane, piperidine and pyridine alkaloid biosynthesis: 2, 3
- Naphthalene degradation: 2, 1
- Sesquiterpenoid and triterpenoid biosynthesis: 2, 1
- Primary bile acid biosynthesis: 2, 1
- Retinol metabolism: 2, 1
- Atrazine degradation: 1, 3
- Caprolactam degradation: 1, 1
- Dioxin degradation: 1, 1
- Benzoxazinoid biosynthesis: 1, 1
- Butirosin and neomycin biosynthesis: 1, 1
- Biosynthesis of vancomycin group antibiotics: 1, 1
- Tetracycline biosynthesis: 1, 6
- Aflatoxin biosynthesis: 1, 6
- Chlorocyclohexane and chlorobenzene degradation: 1, 1
- Zeatin biosynthesis: 1, 1
- N-Glycan biosynthesis: 1, 1
- Xylene degradation: 1, 1
- Phosphonate and phosphinate metabolism: 1, 1
- Biosynthesis of ansamycins: 1, 1
- Geraniol degradation: 1, 1
- Nitrotoluene degradation: 1, 1

Biomass reaction BIOMASS_REACTION: glycine + L-tyrosine zwitterion + L-aspartate(1-) + L-lysinium(1+) + L-threonine zwitterion + L-isoleucine zwitterion + L-leucine zwitterion + L-valine zwitterion + L-argininium(1+) + L-asparagine zwitterion + glutamate(1-) + L-glutamine zwitterion + L-proline + L-histidine zwitterion + L-alanine zwitterion + L-serine + L-cysteine zwitterion + L-methionine zwitterion + L-phenylalanine + L-tryptophan zwitterion + AMP + GMP(3-) + CMP + UMP(2-) + dAMP + dGMP(2-) + dCMP(2-) + dTMP + glycogen + ATP => ADP + phosphate + biomass